One subsystem of AGORA2 Escherichia coli KTE71, a genome-scale metabolic model of Escherichia coli KTE71, version 2.01: 17 reactions and 24 genes.

1. 5aizc decarboxylase, EC 4.1.1.21
   5-amino-1-(5-phospho-D-ribosyl)imidazole-4-carboxylate + proton => 5-amino-1-(5-phospho-D-ribosyl)imidazole + Carbon dioxide  (cytosol)
   Genes: (A1UE_RS19010 and A1UE_RS19005) or A1UE_RS19010 or A1UE_RS19005

2. 5-Hydroxyisourate amidohydrolase
   5-Hydroxyisourate + Water <=> 5-Hydroxy-2-oxo-4-ureido-2,5-dihydro-1H-imidazole-5-carboxylate + proton  (cytosol)
   Genes: WP_000126534.1 or A1UE_RS15860

3. Adenosine Deaminase, EC 3.5.4.4
   Adenosine + Water + proton => Inosine + Ammonium  (cytosol)
   Genes: A1UE_RS12370 or WP_016241311.1

4. Purine-Nucleoside Phosphorylase (Inosine), EC 2.4.2.1, 2.4.2.15
   Inosine + hydrogenphosphate <=> Hypoxanthine + alpha-D-Ribose 1-phosphate  (cytosol)
   Genes: A1UE_RS21585 or A1UE_RS08205 or (WP_000084573.1 or WP_000224879.1)

5. Purine-Nucleoside Phosphorylase (Deoxyinosine), EC 2.4.2.1, 2.4.2.4
   Deoxyinosine + hydrogenphosphate <=> 2-Deoxy-D-ribose 1-phosphate + Hypoxanthine  (cytosol)
   Genes: A1UE_RS21585 or A1UE_RS08205 or (WP_000224879.1 or WP_000084573.1)

6. Purine-Nucleoside Phosphorylase (Deoxyadenosine), EC 2.4.2.1
   2-deoxyadenosine + hydrogenphosphate <=> 2-Deoxy-D-ribose 1-phosphate + Adenine  (cytosol)
   Genes: A1UE_RS21585 or A1UE_RS08205 or (WP_000224879.1 or WP_000084573.1)

7. Purine-Nucleoside Phosphorylase (Deoxyguanosine), EC 2.4.2.1, 2.4.2.4
   Deoxyguanosine + hydrogenphosphate <=> 2-Deoxy-D-ribose 1-phosphate + Guanine  (cytosol)
   Genes: A1UE_RS21585 or A1UE_RS08205 or (WP_000224879.1 or WP_000084573.1)

8. Guanine Deaminase, EC 3.5.4.3
   Guanine + Water + proton => Ammonium + Xanthine  (cytosol)
   Genes: (A1UE_RS05120 or WP_001336279.1) or (A1UE_RS12370 or WP_016241311.1)

9. Xanthine phosphoribosyltransferase, reversible, EC 2.4.2.22, 2.4.2.8
   Diphosphate + Xanthosine 5-phosphate <=> 5-Phospho-alpha-D-ribose 1-diphosphate + Xanthine  (cytosol)
   Genes: A1UE_RS20905 or A1UE_RS20100 or WP_001291990.1

10. Xanthine:NAD+ Oxidoreductase, EC 1.17.1.4
   Water + Nicotinamide adenine dinucleotide + Xanthine => proton + Nicotinamide adenine dinucleotide - reduced + Urate  (cytosol)
   Genes: A1UE_RS20045 or (A1UE_RS05045 and A1UE_RS05040 and A1UE_RS05035)

11. Purine-Nucleoside Phosphorylase (Guanosine), EC 2.4.2.1, 2.4.2.15
   Guanosine + hydrogenphosphate <=> Guanine + alpha-D-Ribose 1-phosphate  (cytosol)
   Genes: A1UE_RS21585 or A1UE_RS08205 or (WP_000224879.1 or WP_000084573.1)

12. Purine nucleoside:orthophosphate ribosyltransferase
   Nebularine + hydrogenphosphate <=> Purine + alpha-D-Ribose 1-phosphate  (cytosol)
   Genes: WP_000084573.1 or WP_000224879.1

13. adenosine hydrolase, EC 3.2.2.8
   Adenosine + Water => Adenine + D-ribose  (cytosol)
   Genes: A1UE_RS21360 or A1UE_RS09340

14. allantoinase, EC 3.5.2.5
   Allantoin + Water => allantoate + proton  (cytosol)
   Genes: A1UE_RS19060

15. 5-Nucleotidase (IMP), EC 3.1.3.5, 3.1.3.99
   Water + IMP => Inosine + hydrogenphosphate  (cytosol)
   Genes: A1UE_RS19215

16. ureidoglycolate dehydrogenase, EC 1.1.1.154
   Nicotinamide adenine dinucleotide + (-)-Ureidoglycolate => proton + Nicotinamide adenine dinucleotide - reduced + Oxalureate  (cytosol)
   Genes: A1UE_RS19035 or A1UE_RS19035

17. (S)-urdglyc[c]:nad[c]P+ oxidoreductase, EC 1.1.1.154
   Nicotinamide adenine dinucleotide phosphate + (-)-Ureidoglycolate <=> proton + Nicotinamide adenine dinucleotide phosphate - reduced + Oxalureate  (cytosol)
   Genes: A1UE_RS19035 or A1UE_RS19035

Genes: A1UE_RS19010, A1UE_RS19005, WP_000126534.1, A1UE_RS15860, A1UE_RS12370, WP_016241311.1, A1UE_RS21360, A1UE_RS09340, A1UE_RS19060, A1UE_RS05120, WP_001336279.1, A1UE_RS19215, WP_000084573.1, WP_000224879.1, A1UE_RS21585, A1UE_RS08205, A1UE_RS19035, A1UE_RS20905, A1UE_RS20100, WP_001291990.1, A1UE_RS20045, A1UE_RS05045, A1UE_RS05040, A1UE_RS05035

Subsystem: Purine catabolism